One subsystem of AGORA2 Escherichia coli KTE98, a genome-scale metabolic model of Escherichia coli KTE98, version 2.01: 18 reactions and 32 genes.

reaction | equation | compartment | EC | gene rule | PMID
N-Acetylneuraminate lyase | N-acetylneuraminate → N-acetyl-D-mannosamine + Pyruvate | cytosol | 4.1.3.3 | (A1WI_RS15305 or WP_000224706.1) or (WP_000224706.1 or A1WI_RS15305) | -
N-Acetyl-D-Mannosamine Kinase | N-acetyl-D-mannosamine + ATP → N-acetyl-D-mannosamine 6-phosphate(2-) + ADP + H+ | cytosol | 2.7.1.60 | WP_000208999.1 or A1WI_RS15290 | -
N-acetylmannosamine 6-phosphate epimerase | N-acetyl-D-mannosamine 6-phosphate(2-) ⇌ N-acetyl-D-glucosamine 6-phosphate(2-) | cytosol | 5.1.3.9 | A1WI_RS15295 | -
Phosphoacetylglucosamine Mutase | N-acetyl-D-glucosamine 6-phosphate(2-) ⇌ N-Acetyl-D-glucosamine 1-phosphate | cytosol | 5.4.2.3 | WP_000816471.1 or A1WI_RS21580 or WP_016242905.1 | -
UDP-N-Acetylglucosamine Diphosphorylase | N-Acetyl-D-glucosamine 1-phosphate + H+ + UTP → Diphosphate + UDP-N-acetyl-alpha-D-glucosamine(2-) | cytosol | 2.7.7.23 | 1182698.3.1200_5_4.peg | -
UDP-N-acetylglucosamine 2-epimerase | UDP-N-acetyl-alpha-D-glucosamine(2-) ⇌ UDP-N-acetyl-D-mannosamine | cytosol | 5.1.3.14 | A1WI_RS18300 or A1WI_RS03880 or WP_000866674.1 or WP_016243256.1 | -
UDP-N-acetyl-D-mannosamine oxidoreductase | H2O + 2 NAD+ + UDP-N-acetyl-D-mannosamine → 3 H+ + 2 NADH + UDP-N-acetyl-D-mannosaminouronate | cytosol | 1.1.1.336 | WP_000006610.1 or A1WI_RS18305 | -
UDP-N-acetyl-D-glucosamine 2-epimerase (Hydrolysis) | H2O + UDP-N-acetyl-alpha-D-glucosamine(2-) ⇌ N-acetyl-D-mannosamine + H+ + UDP | cytosol | 3.2.1.183, 5.1.3.14, 5.1.3.7 | WP_000866674.1 or WP_016243256.1 or A1WI_RS18300 or A1WI_RS03880 | -
N-Acetyl-D-mannosamine 6-phosphate hydrolase | N-acetyl-D-mannosamine + phosphate ⇌ N-acetyl-D-mannosamine 6-phosphate(2-) + H2O | cytosol | - | WP_001298457.1 | -
UDP-N-Acetylglucosamine 4-Epimerase | UDP-N-acetyl-alpha-D-glucosamine(2-) ⇌ UDP-N-acetyl-D-galactosamine(2-) | cytosol | 5.1.3.7 | A1WI_RS02750 or (WP_001265443.1 or A1WI_RS02750) | -
UDP-N-acetylglucosamine acyltransferase | (R)-3-Hydroxytetradecanoyl-[acyl-carrier protein] + UDP-N-acetyl-alpha-D-glucosamine(2-) ⇌ acyl carrier protein + UDP-3-O-(3-hydroxytetradecanoyl)-N-acetylglucosamine | cytosol | 2.3.1.129 | WP_000565966.1 or A1WI_RS20490 | -
UDP-N-acetylglucosamine 1-carboxyvinyltransferase (EC 2.5.1.7) | Phosphoenolpyruvate + UDP-N-acetyl-alpha-D-glucosamine(2-) ⇌ phosphate + UDP-N-acetyl-3-O-(1-carboxyvinyl)-D-glucosamine | cytosol | 2.5.1.7 | WP_000357259.1 or A1WI_RS15160 | -
N-Acetylglucosamine-6-Phosphate Deacetylase | N-acetyl-D-glucosamine 6-phosphate(2-) + H2O → Acetate + D-Glucosamine 6-phosphate | cytosol | 3.5.1.25 | WP_016242924.1 or A1WI_RS02375 or WP_000271154.1 | -
Glucosamine-6-Phosphate Deaminase | D-Glucosamine 6-phosphate + H2O → D-Fructose 6-phosphate + Ammonium | cytosol | 3.5.99.6 | A1WI_RS02380 or WP_001237072.1 | -
Glutamine-Fructose-6-Phosphate Transaminase | D-Fructose 6-phosphate + L-glutamine → D-Glucosamine 6-phosphate + L-glutamate | cytosol | 2.6.1.16 | 1182698.3.1201.peg | -
UDPglucosamine 4-epimerase | UDP-glucosamine ⇌ UDP-galactosamine | cytosol | - | WP_001265443.1 or A1WI_RS02750 | -
Hexokinase (D-Glucosamine:ATP) | ATP + D-Glucosamine → ADP + D-Glucosamine 6-phosphate + H+ | cytosol | 2.7.1.1, 2.7.1.8 | A1WI_RS09700 or WP_016243094.1 | -
UDPgalactopyranose mutase | UDP-D-galactose(2-) → UDP-D-galacto-1,4-furanose | cytosol | 5.4.99.9 | WP_016242960.1 or A1WI_RS13945 | -

Genes: WP_000816471.1, A1WI_RS21580, WP_016242905.1, A1WI_RS15305, WP_000224706.1, WP_016242924.1, A1WI_RS02375, WP_000271154.1, A1WI_RS15295, WP_000208999.1, A1WI_RS15290, WP_001298457.1, WP_001265443.1, A1WI_RS02750, A1WI_RS02380, WP_001237072.1, 1182698.3.1201.peg, A1WI_RS09700, WP_016243094.1, WP_000006610.1, A1WI_RS18305, A1WI_RS18300, A1WI_RS03880, WP_000866674.1, WP_016243256.1, WP_000565966.1, A1WI_RS20490, WP_000357259.1, A1WI_RS15160, 1182698.3.1200_5_4.peg, WP_016242960.1, A1WI_RS13945

Subsystem: Aminosugar metabolism